Pathway: Biosynthesis of secondary metabolites - Borrelia hermsii DAH
KEGG pathway bhr01110
Organism: Borrelia hermsii DAH (Prokaryotes > Bacteria > Spirochaetota > Borrelia)
The steps and any description are KEGG's general ones. This genome's genes are matched to them by orthology.
Class: Pathway map

## C5 isoprenoid biosynthesis, mevalonate pathway (module M00095, partly present)
1) Acetyl-CoA <=> Acetoacetyl-CoA. 2 Acetyl-CoA <=> CoA + Acetoacetyl-CoA (R00238, EC 2.3.1.9). Catalysed by acetyl-CoA C-acetyltransferase: BH0109.
2) Acetoacetyl-CoA + Acetyl-CoA <=> (S)-3-Hydroxy-3-methylglutaryl-CoA. (S)-3-Hydroxy-3-methylglutaryl-CoA + CoA <=> Acetyl-CoA + H2O + Acetoacetyl-CoA (R01978, EC 2.3.3.10). Catalysed by hydroxymethylglutaryl-CoA synthase: BH0683.
3) (S)-3-Hydroxy-3-methylglutaryl-CoA <=> (R)-Mevalonate. Reaction R02082. No gene is listed for this step.
4) (R)-Mevalonate <=> (R)-5-Phosphomevalonate. ATP + (R)-Mevalonate <=> ADP + (R)-5-Phosphomevalonate (R02245, EC 2.7.1.36). Catalysed by mevalonate kinase: BH0688.
5) (R)-5-Phosphomevalonate <=> (R)-5-Diphosphomevalonate. ATP + (R)-5-Phosphomevalonate <=> ADP + (R)-5-Diphosphomevalonate (R03245, EC 2.7.4.2). Catalysed by phosphomevalonate kinase: BH0687.
6) (R)-5-Diphosphomevalonate <=> Isopentenyl diphosphate. ATP + (R)-5-Diphosphomevalonate <=> ADP + Orthophosphate + Isopentenyl diphosphate + CO2 (R01121, EC 4.1.1.33). Catalysed by diphosphomevalonate decarboxylase: BH0686.
7) Isopentenyl diphosphate <=> Dimethylallyl diphosphate (R01123, EC 5.3.3.2). Catalysed by isopentenyl-diphosphate Delta-isomerase: BH0684.

## Further reactions
- (S)-3-Hydroxy-3-methylglutaryl-CoA <=> (R)-Mevalonate. (R)-Mevalonate + CoA + 2 NAD+ <=> (S)-3-Hydroxy-3-methylglutaryl-CoA + 2 NADH + 2 H+ (R02081, EC 1.1.1.88). Catalysed by hydroxymethylglutaryl-CoA reductase: BH0685.
- L-Glutamate <=> L-Glutamyl-tRNA(Glu). tRNA(Glu) + L-Glutamate + ATP <=> L-Glutamyl-tRNA(Glu) + Diphosphate + AMP (R05578, EC 6.1.1.17). Catalysed by glutamyl-tRNA synthetase: BH0372.
- 2-Phosphoglycolate <=> Glycolate. 2-Phosphoglycolate + H2O <=> Glycolate + Orthophosphate (R01334, EC 3.1.3.18). Catalysed by phosphoglycolate phosphatase: BH0676.
- Glycine <=> L-Serine. 5,10-Methylenetetrahydrofolate + Glycine + H2O <=> Tetrahydrofolate + L-Serine (R00945, EC 2.1.2.1). Catalysed by glycine hydroxymethyltransferase: BH0601.
- D-Fructose 6-phosphate <=> D-Mannose 6-phosphate. D-Mannose 6-phosphate <=> D-Fructose 6-phosphate (R00772, EC 5.3.1.8). Catalysed by mannose-6-phosphate isomerase: BH0407.
- D-Mannose 6-phosphate <=> D-Mannose 1-phosphate (R01818, EC 5.4.2.8). Catalysed by phosphomannomutase: BH0835.
- Anthraniloyl-CoA <=> 2-Methylquinolin-4-ol. Anthraniloyl-CoA + 2 Malonyl-CoA <=> 2-Methylquinolin-4-ol + 3 CO2 + 3 CoA (R12049, EC 2.3.1.-). Catalysed by acyl carrier protein: BH0704.
- L-Methionine <=> S-Adenosyl-L-methionine. Orthophosphate + Diphosphate + S-Adenosyl-L-methionine <=> ATP + L-Methionine + H2O (R00177, EC 2.5.1.6). Catalysed by S-adenosylmethionine synthetase: BH0376.
- Carbamoyl phosphate <=> L-Citrulline. Carbamoyl phosphate + L-Ornithine <=> Orthophosphate + L-Citrulline (R01398, EC 2.1.3.3). Catalysed by ornithine carbamoyltransferase: BH0842.
- trans,trans-Farnesyl diphosphate <=> di-trans,poly-cis-Undecaprenyl diphosphate. trans,trans-Farnesyl diphosphate + 8 Isopentenyl diphosphate <=> di-trans,poly-cis-Undecaprenyl diphosphate + 8 Diphosphate (R06447, EC 2.5.1.31). Catalysed by undecaprenyl diphosphate synthase: BH0120.
- trans,trans-Farnesyl diphosphate <=> all-trans-Octaprenyl diphosphate. trans,trans-Farnesyl diphosphate + 5 Isopentenyl diphosphate <=> all-trans-Octaprenyl diphosphate + 5 Diphosphate (R09248, EC 2.5.1.90). Catalysed by octaprenyl-diphosphate synthase: BH0314.
- Pyruvate <=> Phosphoenolpyruvate. ATP + Pyruvate <=> ADP + Phosphoenolpyruvate (R00200, EC 2.7.1.40). Catalysed by pyruvate kinase: BH0348.
- Dimethylallyl diphosphate <=> tRNA containing 6-isopentenyladenosine. Dimethylallyl diphosphate + tRNA adenine <=> Diphosphate + tRNA containing 6-isopentenyladenosine (R01122, EC 2.5.1.75). Catalysed by tRNA dimethylallyltransferase: BH0821.
- 3-Phospho-D-glycerate <=> 3-Phospho-D-glyceroyl phosphate. ATP + 3-Phospho-D-glycerate <=> ADP + 3-Phospho-D-glyceroyl phosphate (R01512, EC 2.7.2.3). Catalysed by phosphoglycerate kinase: BH0056.
- 2-Phospho-D-glycerate <=> Phosphoenolpyruvate. 2-Phospho-D-glycerate <=> Phosphoenolpyruvate + H2O (R00658, EC 4.2.1.11). Catalysed by enolase 1/2/3: BH0337.
- 2-Phospho-D-glycerate <=> 3-Phospho-D-glycerate (R01518, EC 5.4.2.11). Catalysed by 2,3-bisphosphoglycerate-dependent phosphoglycerate mutase: BH0658.
- Ammonia <=> Carbamoyl phosphate. ATP + Ammonia + HCO3- <=> ADP + Carbamoyl phosphate + H2O (R00150, EC 2.7.2.2). Catalysed by carbamate kinase: BH0843A.
- ATP + Glycerol <=> ADP + sn-Glycerol 3-phosphate (R00847, EC 2.7.1.30). Catalysed by glycerol kinase: BH0241.
- Phosphatidate <=> CDP-diacylglycerol. CTP + Phosphatidate <=> Diphosphate + CDP-diacylglycerol (R01799, EC 2.7.7.41). Catalysed by phosphatidate cytidylyltransferase: BH0119.
- CDP-diacylglycerol <=> Phosphatidylcholine. CDP-diacylglycerol + Choline <=> CMP + Phosphatidylcholine (R05794, EC 2.7.8.24). Catalysed by phosphatidylcholine synthase: BH0249.
- Phosphatidate <=> 1-Acyl-sn-glycerol 3-phosphate. Phosphatidate + CoA <=> 1-Acyl-sn-glycerol 3-phosphate + Acyl-CoA (R02241, EC 2.3.1.51). Catalysed by 1-acyl-sn-glycerol-3-phosphate acyltransferase: BH0037.
- ADP <=> ATP. ATP + NDP <=> ADP + Nucleoside triphosphate (R00331, EC 2.7.4.6). Catalysed by nucleoside-diphosphate kinase: BH0463.
- sn-Glycerol 3-phosphate <=> Glycerone phosphate. sn-Glycerol 3-phosphate + NAD+ <=> Glycerone phosphate + NADH + H+ (R00842, EC 1.1.1.94). Catalysed by glycerol-3-phosphate dehydrogenase (NAD(P)+): BH0368.
- sn-Glycerol 3-phosphate <=> Glycerone phosphate. sn-Glycerol 3-phosphate + NADP+ <=> Glycerone phosphate + NADPH + H+ (R00844, EC 1.1.1.94). Catalysed by glycerol-3-phosphate dehydrogenase (NAD(P)+): BH0368.
- sn-Glycerol 3-phosphate <=> Glycerone phosphate. sn-Glycerol 3-phosphate + FAD <=> Glycerone phosphate + FADH2 (R00848, EC 1.1.5.3). Catalysed by glycerol-3-phosphate dehydrogenase: BH0243.
- sn-Glycerol 3-phosphate <=> 1-Acyl-sn-glycerol 3-phosphate. sn-Glycerol 3-phosphate + Acyl-CoA <=> 1-Acyl-sn-glycerol 3-phosphate + CoA (R00851, EC 2.3.1.15). Catalysed by glycerol-3-phosphate O-acyltransferase: BH0327.
- D-Fructose 6-phosphate <=> D-Fructose 1,6-bisphosphate. ATP + D-Fructose 6-phosphate <=> ADP + D-Fructose 1,6-bisphosphate (R00756, EC 2.7.1.11). Catalysed by 6-phosphofructokinase 1: BH0727.
- D-Fructose 1,6-bisphosphate <=> Glycerone phosphate + D-Glyceraldehyde 3-phosphate (R01068, EC 4.1.2.13). Catalysed by fructose-bisphosphate aldolase, class II: BH0445.
- D-Glyceraldehyde 3-phosphate <=> Glycerone phosphate (R01015, EC 5.3.1.1). Catalysed by triosephosphate isomerase (TIM): BH0055.
- D-Glyceraldehyde 3-phosphate <=> 3-Phospho-D-glyceroyl phosphate. D-Glyceraldehyde 3-phosphate + Orthophosphate + NAD+ <=> 3-Phospho-D-glyceroyl phosphate + NADH + H+ (R01061, EC 1.2.1.12). Catalysed by glyceraldehyde 3-phosphate dehydrogenase (phosphorylating): BH0057.
- D-Ribose 5-phosphate <=> 5-Phospho-alpha-D-ribose 1-diphosphate. ATP + D-Ribose 5-phosphate <=> AMP + 5-Phospho-alpha-D-ribose 1-diphosphate (R01049, EC 2.7.6.1). Catalysed by ribose-phosphate pyrophosphokinase: BH0544.
- D-Ribose 5-phosphate <=> D-Ribulose 5-phosphate (R01056, EC 5.3.1.6). Catalysed by ribose 5-phosphate isomerase A: BH0657.
- D-Fructose 6-phosphate <=> D-Fructose 1,6-bisphosphate. Diphosphate + D-Fructose 6-phosphate <=> Orthophosphate + D-Fructose 1,6-bisphosphate (R00764, EC 2.7.1.90). Catalysed by diphosphate-dependent phosphofructokinase: BH0020.
- L-Arginine <=> L-Citrulline. L-Arginine + H2O <=> L-Citrulline + Ammonia (R00552, EC 3.5.3.6). Catalysed by arginine deiminase: BH0841.
- D-Glucose 1-phosphate <=> alpha-D-Glucose 6-phosphate (R00959, EC 5.4.2.2). Catalysed by phosphoglucomutase: BH0004.
- alpha-D-Glucose 6-phosphate <=> beta-D-Glucose 6-phosphate (R02739, EC 5.3.1.9). Catalysed by glucose-6-phosphate isomerase: BH0730.
- beta-D-Glucose 6-phosphate <=> D-Glucono-1,5-lactone 6-phosphate. beta-D-Glucose 6-phosphate + NADP+ <=> D-Glucono-1,5-lactone 6-phosphate + NADPH + H+ (R02736, EC 1.1.1.363, 1.1.1.49). Catalysed by glucose-6-phosphate 1-dehydrogenase: BH0636.
- D-Glucono-1,5-lactone 6-phosphate <=> 6-Phospho-D-gluconate. D-Glucono-1,5-lactone 6-phosphate + H2O <=> 6-Phospho-D-gluconate (R02035, EC 3.1.1.31). Catalysed by 6-phosphogluconolactonase: BH0222.
- 6-Phospho-D-gluconate <=> D-Ribulose 5-phosphate. 6-Phospho-D-gluconate + NADP+ <=> D-Ribulose 5-phosphate + CO2 + NADPH + H+ (R01528, EC 1.1.1.44). Catalysed by 6-phosphogluconate dehydrogenase: BH0561.
- 6-Phospho-D-gluconate <=> D-Ribulose 5-phosphate. 6-Phospho-D-gluconate + NAD+ <=> D-Ribulose 5-phosphate + CO2 + NADH + H+ (R10221, EC 1.1.1.343). Catalysed by 6-phosphogluconate dehydrogenase: BH0561.
- beta-D-Glucose 6-phosphate <=> D-Glucono-1,5-lactone 6-phosphate. beta-D-Glucose 6-phosphate + NAD+ <=> D-Glucono-1,5-lactone 6-phosphate + NADH + H+ (R10907, EC 1.1.1.363). Catalysed by glucose-6-phosphate 1-dehydrogenase: BH0636.
- alpha-D-Glucose 6-phosphate <=> beta-D-Fructose 6-phosphate (R02740, EC 5.3.1.9). Catalysed by glucose-6-phosphate isomerase: BH0730.
- alpha-D-Glucose 6-phosphate <=> D-Fructose 6-phosphate (R13199, EC 5.3.1.9). Catalysed by glucose-6-phosphate isomerase: BH0730.
- D-Glucose 1-phosphate <=> D-Glucose 6-phosphate (R08639, EC 5.4.2.2). Catalysed by phosphoglucomutase: BH0004.
- D-Glucose 6-phosphate <=> D-Fructose 6-phosphate (R00771, EC 5.3.1.9). Catalysed by glucose-6-phosphate isomerase: BH0730.
- Starch <=> D-Glucose 1-phosphate. Starch + Orthophosphate <=> Amylose + D-Glucose 1-phosphate (R02111, EC 2.4.1.1). Catalysed by 4-alpha-glucanotransferase: BH0166.
- AMP <=> ADP. ATP + AMP <=> 2 ADP (R00127, EC 2.7.4.3). Catalysed by adenylate kinase: BH0417.
- Xanthosine 5'-phosphate <=> Xanthine. Xanthosine 5'-phosphate + Diphosphate <=> Xanthine + 5-Phospho-alpha-D-ribose 1-diphosphate (R02142, EC 2.4.2.8). Catalysed by hypoxanthine phosphoribosyltransferase: BH0421A.
- (S)-Lactate <=> Pyruvate. (S)-Lactate + NAD+ <=> Pyruvate + NADH + H+ (R00703, EC 1.1.1.27). Catalysed by L-lactate dehydrogenase: BH0087.
- Apo-[acyl-carrier protein] <=> Acyl-carrier protein. CoA + Apo-[acyl-carrier protein] <=> Adenosine 3',5'-bisphosphate + Acyl-carrier protein (R01625, EC 2.7.8.7). Catalysed by holo-[acyl-carrier protein] synthase: BH0010.
- 1-(5'-Phosphoribosyl)-5-amino-4-(N-succinocarboxamide)-imidazole <=> 1-(5'-Phosphoribosyl)-5-amino-4-imidazolecarboxamide. 1-(5'-Phosphoribosyl)-5-amino-4-(N-succinocarboxamide)-imidazole <=> Fumarate + 1-(5'-Phosphoribosyl)-5-amino-4-imidazolecarboxamide (R04559, EC 4.3.2.2). Catalysed by adenylosuccinate lyase: BH0421C.
- UDP-glucose <=> D-Glucose 1-phosphate. UTP + D-Glucose 1-phosphate <=> Diphosphate + UDP-glucose (R00289, EC 2.7.7.9). Catalysed by UTP--glucose-1-phosphate uridylyltransferase: BH0003, BH0207.
